# Oxidative phosphorylation - Halanaeroarchaeum sulfurireducens M27-SA2
KEGG pathway hsf00190
Organism: Halanaeroarchaeum sulfurireducens M27-SA2 (Prokaryotes > Archaea > Methanobacteriota > Halanaeroarchaeum)
The steps and any description are KEGG's general ones. This genome's genes are matched to them by orthology.
Class: Metabolism > Energy metabolism

Reactions:
Succinate + Quinone => Fumarate + Hydroquinone. Quinone + Succinate <=> Hydroquinone + Fumarate (R02164, EC 1.3.5.1). Catalysed by succinate dehydrogenase flavoprotein subunit: sdhA (HLASA_1566); succinate dehydrogenase iron-sulfur subunit: sdhB (HLASA_1565); succinate dehydrogenase cytochrome b subunit: sdhC (HLASA_1563).
Ubiquinone + NADH + H+ => Ubiquinol + NAD+. Ubiquinone + NADH + H+ + 4 H+ <=> Ubiquinol + NAD+ + 4 H+ (R11945, EC 7.1.1.2). Catalysed by NADH-quinone oxidoreductase subunit A: nuoA (HLASA_1223); NADH-quinone oxidoreductase subunit B: nuoB (HLASA_1222); NADH-quinone oxidoreductase subunit H: nuoH (HLASA_1220); NADH-quinone oxidoreductase subunit I: nuoI (HLASA_1219); NADH-quinone oxidoreductase subunit J: nuoJ1 (HLASA_1218); NADH-quinone oxidoreductase subunit K: nuoK (HLASA_1216); NADH-quinone oxidoreductase subunit L: nuoL (HLASA_1215); NADH-quinone oxidoreductase subunit M: nuoM (HLASA_1214); NADH-quinone oxidoreductase subunit N: nuoN (HLASA_1213); NADH-quinone oxidoreductase subunit C/D: nuoCD (HLASA_1221).

Modules complete in this genome:
Succinate dehydrogenase, prokaryotes (M00149)
V/A-type ATPase, prokaryotes (M00159)
